One subsystem of 1891207.3 (emmamglass/ProbioticsAndWomensHealth), a genome-scale metabolic model of Thaumasiovibrio subtropicus: 4 reactions and 16 genes.
The model file names no subsystems; reactions are grouped by the subsystem or pathway that their identifiers have in BiGG, VMH, KEGG or MetaCyc, so a group may be only a fragment of its pathway.
Gene identifiers with a prefix, such as vsp:VS_II1339, appear to be sequence matches in KEGG and can belong to other species.

reaction | equation | compartment | EC | gene rule | PMID
4-Glutathionyl Cyclophosphamide Hydrolase | Aldophosphamide + GSH ⇌ 4-Glutathionyl cyclophosphamide + H2O | cytosol | 2.5.1.18 | vsp:VS_II1339 or calt:Cal6303_0328 or mrm:A7982_02346 or bxe:Bxe_B1268 or rbd:ALSL_1589 or vfl:AL536_14900 or hsi:BOX17_13615 or pspo:PSPO_b1700 or vhr:AL538_10005 or sjp:SJA_C1-19860 | -
2-phenyl-1,3-propanediol monocarbamate:NAD+ oxidoreductase | 2-Phenyl-1,3-propanediol monocarbamate + NAD ⇌ 3-Carbamoyl-2-phenylpropionaldehyde + NADH + H+ | cytosol | 1.1.1.1 | lkf:DNL43_05005 or jar:G7057_08870 or ret:RHE_PF00203 or gho:AL542_05950 or gym:GYMC10_3212 or paa:Paes_1246 | -
4-hydroxy-5-phenyltetrahydro-1,3-oxazin-2-one:NAD+ oxidoreductase | 4-Hydroxy-5-phenyltetrahydro-1,3-oxazin-2-one + NAD → 5-Phenyl-1,3-oxazinane-2,4-dione + NADH + H+ | cytosol | 1.1.1.1 | lkf:DNL43_05005 or jar:G7057_08870 or ret:RHE_PF00203 or gho:AL542_05950 or gym:GYMC10_3212 or paa:Paes_1246 | -
alcophosphamide:NAD+ oxidoreductase | NADH + H+ + Aldophosphamide ⇌ Alcophosphamide + NAD | cytosol | 1.1.1.1 | lkf:DNL43_05005 or jar:G7057_08870 or ret:RHE_PF00203 or gho:AL542_05950 or gym:GYMC10_3212 or paa:Paes_1246 | -

Subsystem: Drug metabolism - cytochrome P450